One subsystem of Path2Models BMID000000140424, a genome-scale metabolic model of Synechococcus sp. (strain JA-2-3B'a(2-13)): 1 reaction and 1 gene.
The model assigns no subsystems; reactions are grouped by the KEGG pathway of their KEGG reaction, so a group may be only a fragment of its pathway. Arrows are two-way because the pipeline did not curate directions.

reaction | equation | compartment | EC | gene rule | PMID
acetaldehyde:NAD+ oxidoreductase (CoA-acetylating) | H(+) + NADH(2-) + acetyl-CoA(4-) <=> CoA + acetaldehyde + NAD(+) | intracellular | 1.2.1.10 | CYB_0241 | -

Subsystem: Dioxin degradation